Pathway: Protein export - Lachnospiraceae bacterium JLR.KK008
KEGG pathway lbp03060
Organism: Lachnospiraceae bacterium JLR.KK008 (Prokaryotes > Bacteria > Clostridia > unclassified Lachnospiraceae)
The steps and any description are KEGG's general ones. This genome's genes are matched to them by orthology.
Only part of this genome's gene assignments is listed here.
Class: Genetic Information Processing > Folding, sorting and degradation

[Genes]
  ffs (V1224_00465): signal recognition particle 4.5S RNA [K01983]
  secA (V1224_03210): preprotein translocase subunit SecA [K03070; EC 7.4.2.8]
  secE (V1224_02415): preprotein translocase subunit SecE [K03073]
  secG (V1224_07035): preprotein translocase subunit SecG [K03075]
  secY (V1224_03005): preprotein translocase subunit SecY [K03076]
  lepB (V1224_09680): signal peptidase I [K03100; EC 3.4.21.89]
  lepB (V1224_09690): signal peptidase I [K03100; EC 3.4.21.89]
  ffh (V1224_09720): signal recognition particle subunit SRP54 [K03106; EC 3.6.5.4]
  ftsY (V1224_07345): fused signal recognition particle receptor [K03110]
  yajC (V1224_09005): preprotein translocase subunit YajC [K03210]
  secD (V1224_10510): SecD/SecF fusion protein [K12257]
